AGORA2 Bacteroides nov ERR1022359, a genome-scale metabolic model of Bacteroides nov ERR1022359: subsystems with one or two reactions

- 4-nitrophenyl phosphate(2-) + H2O => H+ + phosphate + 4-Hydroxynitrobenzene, p-Nitrophenol in the cytosol. 4-Nitrophenyl phosphate phosphohydrolase (EC 3.1.3.1, 3.1.3.2, 3.1.3.41), encoded by ERR1022359.contigs.RAST.CDS.489 or ERR1022359.contigs.RAST.CDS.867.
- Benzamide + H2O => benzoate + Ammonium in the cytosol. Acylamide aminohydrolase (EC 3.5.1.4), encoded by ERR1022359.contigs.RAST.CDS.2896.
Subsystem: Aminobenzoate degradation

- L-cysteinylglycine + H2O => L-cysteine + Glycine in the cytosol. Alanyl Aminopeptidase (Cys-Gly) (EC 3.4.11.1, 3.4.11.2, 3.4.11.23, 3.4.13.-, 3.4.13.18), encoded by (ERR1022359.contigs.RAST.CDS.2980 or ERR1022359.contigs.RAST.CDS.1782) or (ERR1022359.contigs.RAST.CDS.2369 or ERR1022359.contigs.RAST.CDS.1251).
- 2 Reduced glutathione + NADP+ <=> Oxidized glutathione + H+ + NADPH in the cytosol. glutathione disulfide reductase (EC 1.8.1.7), no gene assigned.
Subsystem: Glutathione metabolism

- L-alanine + H+ + Pimeloyl-CoA <=> 8-Amino-7-oxononanoate + CO2 + CoA in the cytosol. 8-amino-7-oxononanoate synthase (EC 2.3.1.47), encoded by ERR1022359.contigs.RAST.CDS.1521.
- Holocarboxylase (biotin covalent bound to Lys residue of apoC) + ATP + Bicarbonate => ADP + Carboxybiotin-carboxyl-carrier protein + H+ + phosphate in the cytosol. biotin-carboxyl-carrier-protein:carbon-dioxide ligase (ADP-forming), encoded by unknown gene and ERR1022359.contigs.RAST.CDS.2724 and unknown gene and ERR1022359.contigs.RAST.CDS.2723.
Subsystem: Biotin metabolism

- L-aspartate + H+ => beta-alanine + CO2 in the cytosol. Aspartate 1-Decarboxylase (EC 4.1.1.11, 4.1.1.15), encoded by ERR1022359.contigs.RAST.CDS.409.
Subsystem: Beta-alanine metabolism

- ATP + Butyrate <=> ADP + Butanoyl phosphate in the cytosol. Butyrate kinase, reversible (EC 2.7.2.7), encoded by ERR1022359.contigs.RAST.CDS.1820.
- Butanoyl-CoA + phosphate <=> Butanoyl phosphate + CoA in the cytosol. Phosphate butyryltransferase (EC 2.3.1.19), encoded by ERR1022359.contigs.RAST.CDS.1819.
Subsystem: Butanoate metabolism

- Benzamide [extracellular space] <=> Benzamide [periplasm]. Benzamide diffusion extracellular to periplasm, no gene assigned.
Subsystem: Transport, extracellular

- 2-Carboxy-2,5-dihydro-5-oxofuran-2-acetate + H+ => 5-Oxo-4,5-dihydrofuran-2-acetate + CO2 in the cytosol. 4-carboxymuconolactone decarboxylase (EC 4.1.1.44), encoded by ERR1022359.contigs.RAST.CDS.542.
Subsystem: Benzoate degradation

- dTTP + D-Glucose 1-phosphate + H+ => dTDP-glucose(2-) + Diphosphate in the cytosol. Glucose-1-Phosphate Thymidylyltransferase (EC 2.7.7.24), encoded by ERR1022359.contigs.RAST.CDS.5.
- dTDP-glucose(2-) => dTDP-4-dehydro-6-deoxy-alpha-D-glucose(2-) + H2O in the cytosol. DTDPglucose 4, 6-Dehydratase (EC 4.2.1.46), encoded by ERR1022359.contigs.RAST.CDS.2787 or ERR1022359.contigs.RAST.CDS.2786 or ERR1022359.contigs.RAST.CDS.1404.
Subsystem: Nucleotide sugar metabolism

- ATP + L-glutamate + tRNA (Glu) => AMP + L-Glutamyl-tRNA(Glu) + Diphosphate in the cytosol. Glutamyl-tRNA synthetase (EC 6.1.1.17), encoded by ERR1022359.contigs.RAST.CDS.594.
Subsystem: tRNA Charging

- GTP + H2O => 7,8-dihydroneopterin 3-triphosphate(4-) + Formate + H+ in the cytosol. GTP Cyclohydrolase I (EC 3.5.4.16), encoded by ERR1022359.contigs.RAST.CDS.903.
Subsystem: Tetrahydrobiopterin metabolism

- CO2 + H2O <=> H+ + Bicarbonate in the cytosol. Carboxylic Acid Dissociation (EC 4.2.1.1), encoded by ERR1022359.contigs.RAST.CDS.2202.
Subsystem: Miscellaneous

- Isopentenyl diphosphate <=> Dimethylallyl diphosphate in the cytosol. Isopentenyl-Diphosphate D-Isomerase (EC 5.3.3.2), encoded by ERR1022359.contigs.RAST.CDS.371.
Subsystem: Squalene and cholesterol synthesis

- H+ + (S)-lactaldehyde + NADH <=> (S)-propane-1,2-diol + NAD+ in the cytosol. lacaldehyde reductase (S-propane-1,2-diol forming) (EC 1.1.1.77), encoded by ERR1022359.contigs.RAST.CDS.928.
- 2-phosphonatoglycolate(3-) + H2O => glycolate + phosphate in the cytosol. Phosphoglycolate Phosphatase (EC 3.1.3.18), encoded by ERR1022359.contigs.RAST.CDS.2258 or ERR1022359.contigs.RAST.CDS.485.
Subsystem: Glyoxylate and dicarboxylate metabolism

- H2O + Diphosphate => H+ + 2 phosphate in the cytosol. Inorganic Diphosphatase (EC 3.6.1.1), no gene assigned.
- H2O + triphosphate(5-) => H+ + phosphate + Diphosphate in the cytosol. Inorganic Triphosphatase (EC 3.6.1.25), no gene assigned.
Subsystem: Oxidative phosphorylation

- NADP+ + Protein dithiol <=> H+ + NADPH + Protein disulfide in the cytosol. NADPH protein-disulfide oxidoreductase, encoded by ERR1022359.contigs.RAST.CDS.2512.
Subsystem: Others

- ATP + GTP + H2O + sulfate => 5-adenylyl sulfate(2-) + GDP + phosphate + Diphosphate in the cytosol. Sulfate adenyltransferase (EC 2.7.7.4), encoded by ERR1022359.contigs.RAST.CDS.2340 and ERR1022359.contigs.RAST.CDS.2339.
- H+ + NADPH + Oxidized thioredoxin <=> NADP+ + Reduced thioredoxin in the cytosol. Thioredoxin reductase (EC 1.8.1.9), encoded by ERR1022359.contigs.RAST.CDS.2849.
Subsystem: Sulfur metabolism